Arginine and proline metabolism - Pseudomonas aeruginosa PA1
KEGG pathway paep00330
Organism: Pseudomonas aeruginosa PA1 (Prokaryotes > Bacteria > other Gammaproteobacteria > Pseudomonas)
The steps and any description are KEGG's general ones. This genome's genes are matched to them by orthology.
Class: Metabolism > Amino acid metabolism

Arginine succinyltransferase pathway, arginine => glutamate (module M00879, complete in this genome)
1. L-Arginine => N2-Succinyl-L-arginine. Succinyl-CoA + L-Arginine <=> CoA + N2-Succinyl-L-arginine (R00832, EC 2.3.1.109). Catalysed by arginine N-succinyltransferase: PA1S_21955, PA1S_21960.
2. N2-Succinyl-L-arginine => N2-Succinyl-L-ornithine. N2-Succinyl-L-arginine + 2 H2O <=> N2-Succinyl-L-ornithine + CO2 + 2 Ammonia (R04189, EC 3.5.3.23). Catalysed by succinylarginine dihydrolase: PA1S_21945.
3. N2-Succinyl-L-ornithine => N-Succinyl-L-glutamate 5-semialdehyde. N2-Succinyl-L-ornithine + 2-Oxoglutarate <=> N-Succinyl-L-glutamate 5-semialdehyde + L-Glutamate (R04217, EC 2.6.1.81). Catalysed by succinylornithine aminotransferase: argD (PA1S_21965).
4. N-Succinyl-L-glutamate 5-semialdehyde => N-Succinyl-L-glutamate. N-Succinyl-L-glutamate 5-semialdehyde + NAD+ + H2O <=> N-Succinyl-L-glutamate + NADH + H+ (R05049, EC 1.2.1.71). Catalysed by succinylglutamic semialdehyde dehydrogenase: astD (PA1S_21950).
5. N-Succinyl-L-glutamate => L-Glutamate. N-Succinyl-L-glutamate + H2O <=> L-Glutamate + Succinate (R00411, EC 3.5.1.96). Catalysed by succinylglutamate desuccinylase: PA1S_21935.

Proline biosynthesis, glutamate => proline (module M00015, complete in this genome)
1. L-Glutamate => L-Glutamyl 5-phosphate. ATP + L-Glutamate <=> ADP + L-Glutamyl 5-phosphate (R00239, EC 2.7.2.11). Catalysed by glutamate 5-kinase: PA1S_24750.
2. L-Glutamyl 5-phosphate => L-Glutamate 5-semialdehyde. L-Glutamate 5-semialdehyde + Orthophosphate + NADP+ <=> L-Glutamyl 5-phosphate + NADPH + H+ (R03313, EC 1.2.1.41). Catalysed by glutamate-5-semialdehyde dehydrogenase: PA1S_04795.
3. L-Glutamate 5-semialdehyde <=> (S)-1-Pyrroline-5-carboxylate. L-Glutamate 5-semialdehyde <=> (S)-1-Pyrroline-5-carboxylate + H2O (R03314). Non-enzymatic.
4. (S)-1-Pyrroline-5-carboxylate <=> L-Proline. L-Proline + NADP+ <=> (S)-1-Pyrroline-5-carboxylate + NADPH + H+ (R01251, EC 1.5.1.2). Catalysed by pyrroline-5-carboxylate reductase: PA1S_01995.

GABA biosynthesis, eukaryotes, putrescine => GABA (module M00135, complete in this genome)
1. Putrescine => N-Acetylputrescine. Reaction R01156. No gene is listed for this step.
2. N-Acetylputrescine => N4-Acetylaminobutanal. N-Acetylputrescine + H2O + Oxygen <=> N4-Acetylaminobutanal + Ammonia + Hydrogen peroxide (R04025, EC 1.4.3.4). Catalysed by monoamine oxidase: PA1S_02135.
3. N4-Acetylaminobutanal => 4-Acetamidobutanoate. N4-Acetylaminobutanal + NAD+ + H2O <=> 4-Acetamidobutanoate + NADH + H+ (R05050, EC 1.2.1.3). Catalysed by aldehyde dehydrogenase (NAD+): PA1S_26595.
4. 4-Acetamidobutanoate => 4-Aminobutanoate. Reaction R01987. No gene is listed for this step.

Proline degradation, proline => glutamate (module M00970, complete in this genome)
1. L-Proline => (S)-1-Pyrroline-5-carboxylate. L-Proline + Quinone <=> (S)-1-Pyrroline-5-carboxylate + Hydroquinone (R01253, EC 1.5.5.2). Catalysed by RHH-type transcriptional regulator, proline utilization regulon repressor / proline dehydrogenase / delta 1-pyrroline-5-carboxylate dehydrogenase: PA1S_22745.
2. (S)-1-Pyrroline-5-carboxylate <=> L-Glutamate 5-semialdehyde. L-Glutamate 5-semialdehyde <=> (S)-1-Pyrroline-5-carboxylate + H2O (R03314). Non-enzymatic.
3. L-Glutamate 5-semialdehyde => L-Glutamate. L-Glutamate 5-semialdehyde + NADP+ + H2O <=> L-Glutamate + NADPH + H+ (R13148, EC 1.2.1.88). Catalysed by RHH-type transcriptional regulator, proline utilization regulon repressor / proline dehydrogenase / delta 1-pyrroline-5-carboxylate dehydrogenase: PA1S_22745.

Polyamine biosynthesis, arginine => agmatine => putrescine => spermidine (module M00133, partly present)
1. L-Arginine => Agmatine. L-Arginine <=> Agmatine + CO2 (R00566, EC 4.1.1.19). Catalysed by arginine decarboxylase: PA1S_16870; arginine decarboxylase: PA1S_26300.
2. Agmatine => Putrescine. Reaction R01157. No gene is listed for this step.
3. New starting compound: S-Adenosyl-L-methionine => S-Adenosylmethioninamine. S-Adenosyl-L-methionine + H+ <=> S-Adenosylmethioninamine + CO2 (R00178, EC 4.1.1.50). Catalysed by S-adenosylmethionine decarboxylase: PA1S_03300, PA1S_25875.
4. S-Adenosylmethioninamine + Putrescine => Spermidine. S-Adenosylmethioninamine + Putrescine <=> 5'-Methylthioadenosine + Spermidine (R01920, EC 2.5.1.16). Catalysed by spermidine synthase: PA1S_17570, PA1S_25880.

GABA biosynthesis, prokaryotes, putrescine => GABA (module M00136, partly present)
1. Putrescine => gamma-L-Glutamylputrescine. Reaction R07414. No gene is listed for this step.
2. gamma-L-Glutamylputrescine => gamma-Glutamyl-gamma-aminobutyraldehyde. gamma-L-Glutamylputrescine + H2O + Oxygen <=> gamma-Glutamyl-gamma-aminobutyraldehyde + Ammonia + Hydrogen peroxide (R07415, EC 1.4.3.-). Catalysed by gamma-glutamylputrescine oxidase: PA1S_11600, PA1S_14035, PA1S_14535, PA1S_18195, PA1S_28700.
3. gamma-Glutamyl-gamma-aminobutyraldehyde => 4-(L-gamma-Glutamylamino)butanoate. gamma-Glutamyl-gamma-aminobutyraldehyde + NAD+ + H2O <=> 4-(L-gamma-Glutamylamino)butanoate + NADH + H+ (R07417, EC 1.2.1.99). Catalysed by 4-(gamma-glutamylamino)butanal dehydrogenase: PA1S_01130, PA1S_03875. Alternatively: gamma-Glutamyl-gamma-aminobutyraldehyde + NADP+ + H2O <=> 4-(L-gamma-Glutamylamino)butanoate + NADPH + H+ (R07418, EC 1.2.1.99). Catalysed by 4-(gamma-glutamylamino)butanal dehydrogenase: PA1S_01130, PA1S_03875.
4. 4-(L-gamma-Glutamylamino)butanoate => 4-Aminobutanoate. Reaction R07419. No gene is listed for this step.

Further reactions
  (S)-1-Pyrroline-5-carboxylate <=> L-Proline. L-Proline + NAD+ <=> (S)-1-Pyrroline-5-carboxylate + NADH + H+ (R01248, EC 1.5.1.2). Catalysed by pyrroline-5-carboxylate reductase: PA1S_01995.
  L-Ornithine => Putrescine. L-Ornithine <=> Putrescine + CO2 (R00670, EC 4.1.1.17). Catalysed by ornithine decarboxylase: PA1S_24495.
  4-Guanidinobutanamide => 4-Guanidinobutanoate. 4-Guanidinobutanamide + H2O <=> 4-Guanidinobutanoate + Ammonia (R03180, EC 3.5.1.4). Catalysed by amidase: PA1S_01045, PA1S_04005, amiE (PA1S_08515), PA1S_23080, PA1S_23600.
  4-Guanidinobutanoate <=> 4-Aminobutanoate. 4-Guanidinobutanoate + H2O <=> 4-Aminobutanoate + Urea (R01990, EC 3.5.3.7). Catalysed by guanidinobutyrase: PA1S_18855.
  L-Arginine => 5-Guanidino-2-oxopentanoate. L-Arginine + Pyruvate <=> 5-Guanidino-2-oxopentanoate + L-Alanine (R08197, EC 2.6.1.84). Catalysed by arginine:pyruvate transaminase: PA1S_26990.
  5-Guanidino-2-oxopentanoate => 4-Guanidinobutanal. 5-Guanidino-2-oxopentanoate <=> 4-Guanidinobutanal + CO2 (R03178, EC 4.1.1.75). Catalysed by 5-guanidino-2-oxopentanoate decarboxylase: PA1S_26995.
  4-Guanidinobutanal => 4-Guanidinobutanoate. 4-Guanidinobutanal + NAD+ + H2O <=> 4-Guanidinobutanoate + NADH + H+ (R03177, EC 1.2.1.54). Catalysed by 4-guanidinobutyraldehyde dehydrogenase / NAD-dependent aldehyde dehydrogenase: PA1S_28715.
  Agmatine => N-Carbamoylputrescine. Agmatine + H2O <=> N-Carbamoylputrescine + Ammonia (R01416, EC 3.5.3.12). Catalysed by agmatine deiminase: PA1S_01465.
  N-Carbamoylputrescine => Putrescine. N-Carbamoylputrescine + H2O <=> Putrescine + CO2 + Ammonia (R01152, EC 3.5.1.53). Catalysed by N-carbamoylputrescine amidase: PA1S_01470.
  4-Aminobutyraldehyde => 4-Aminobutanoate. 4-Aminobutyraldehyde + NADP+ + H2O <=> 4-Aminobutanoate + NADPH + H+ (R01986, EC 1.2.1.3). Catalysed by aldehyde dehydrogenase (NAD+): PA1S_26595.
  4-Aminobutyraldehyde => 4-Aminobutanoate. 4-Aminobutyraldehyde + NAD+ + H2O <=> 4-Aminobutanoate + NADH + H+ (R02549, EC 1.2.1.19, 1.2.1.3, 1.2.1.-). Catalysed by aldehyde dehydrogenase (NAD+): PA1S_26595; aminobutyraldehyde dehydrogenase: PA1S_14570; 4-guanidinobutyraldehyde dehydrogenase / NAD-dependent aldehyde dehydrogenase: PA1S_28715.
  Putrescine => N-Acetylputrescine. Acetyl-CoA + Putrescine <=> CoA + N-Acetylputrescine (R01154, EC 2.3.1.57). Catalysed by diamine N-acetyltransferase: PA1S_04250.
  Putrescine => 4-Aminobutyraldehyde. Putrescine + Pyruvate <=> 4-Aminobutyraldehyde + L-Alanine (R08714, EC 2.6.1.113). Catalysed by putrescine---pyruvate transaminase: PA1S_01140, PA1S_01500.
  Spermidine => 4-Aminobutyraldehyde. Spermidine + Oxygen + H2O <=> 1,3-Diaminopropane + 4-Aminobutyraldehyde + Hydrogen peroxide (R01914, EC 1.5.99.6). Catalysed by spermidine dehydrogenase: PA1S_06530.
  Spermidine => 4-Aminobutyraldehyde. Spermidine + Acceptor + H2O <=> 1,3-Diaminopropane + 4-Aminobutyraldehyde + Reduced acceptor (R01915, EC 1.5.99.6). Catalysed by spermidine dehydrogenase: PA1S_06530.
  Creatinine => N-Methylhydantoin. Creatinine + H2O <=> N-Methylhydantoin + Ammonia (R02922, EC 3.5.4.21). Catalysed by cytosine/creatinine deaminase: PA1S_02215.
  L-Glutamate 5-semialdehyde => L-Glutamate. L-Glutamate 5-semialdehyde + NAD+ + H2O <=> L-Glutamate + NADH + H+ (R00245, EC 1.2.1.88). Catalysed by RHH-type transcriptional regulator, proline utilization regulon repressor / proline dehydrogenase / delta 1-pyrroline-5-carboxylate dehydrogenase: PA1S_22745.
  (S)-1-Pyrroline-5-carboxylate => L-Glutamate. (S)-1-Pyrroline-5-carboxylate + NAD+ + 2 H2O <=> L-Glutamate + NADH + H+ (R00707, EC 1.2.1.88). Catalysed by RHH-type transcriptional regulator, proline utilization regulon repressor / proline dehydrogenase / delta 1-pyrroline-5-carboxylate dehydrogenase: PA1S_22745.
  L-1-Pyrroline-3-hydroxy-5-carboxylate => Hydroxyproline. Hydroxyproline + NAD+ <=> L-1-Pyrroline-3-hydroxy-5-carboxylate + NADH + H+ (R03291, EC 1.5.1.2). Catalysed by pyrroline-5-carboxylate reductase: PA1S_01995.
  L-1-Pyrroline-3-hydroxy-5-carboxylate => Hydroxyproline. Hydroxyproline + NADP+ <=> L-1-Pyrroline-3-hydroxy-5-carboxylate + NADPH + H+ (R03293, EC 1.5.1.2). Catalysed by pyrroline-5-carboxylate reductase: PA1S_01995.
  L-4-Hydroxyglutamate semialdehyde => L-erythro-4-Hydroxyglutamate. L-erythro-4-Hydroxyglutamate + NADH + H+ <=> L-4-Hydroxyglutamate semialdehyde + NAD+ + H2O (R05051, EC 1.2.1.88). Catalysed by RHH-type transcriptional regulator, proline utilization regulon repressor / proline dehydrogenase / delta 1-pyrroline-5-carboxylate dehydrogenase: PA1S_22745.
  L-erythro-4-Hydroxyglutamate => (4R)-4-Hydroxy-2-oxoglutarate. L-erythro-4-Hydroxyglutamate + 2-Oxoglutarate <=> (4R)-4-Hydroxy-2-oxoglutarate + L-Glutamate (R05052, EC 2.6.1.1). Catalysed by aspartate aminotransferase: PA1S_22090.
  L-1-Pyrroline-3-hydroxy-5-carboxylate => L-erythro-4-Hydroxyglutamate. L-1-Pyrroline-3-hydroxy-5-carboxylate + NAD+ + 2 H2O <=> L-erythro-4-Hydroxyglutamate + NADH + H+ (R04444, EC 1.2.1.88). Catalysed by RHH-type transcriptional regulator, proline utilization regulon repressor / proline dehydrogenase / delta 1-pyrroline-5-carboxylate dehydrogenase: PA1S_22745.
  L-1-Pyrroline-3-hydroxy-5-carboxylate => L-erythro-4-Hydroxyglutamate. L-1-Pyrroline-3-hydroxy-5-carboxylate + NADP+ + 2 H2O <=> L-erythro-4-Hydroxyglutamate + NADPH + H+ (R04445, EC 1.2.1.88). Catalysed by RHH-type transcriptional regulator, proline utilization regulon repressor / proline dehydrogenase / delta 1-pyrroline-5-carboxylate dehydrogenase: PA1S_22745.
  Peptide => L-Proline. Peptide + H2O <=> L-Proline + Peptide (R00135, EC 3.4.11.5). Catalysed by proline iminopeptidase: PA1S_27520.
  trans-3-Hydroxy-L-proline => 1-Pyrroline-2-carboxylate. trans-3-Hydroxy-L-proline <=> 1-Pyrroline-2-carboxylate + H2O (R04374, EC 4.2.1.77). Catalysed by trans-L-3-hydroxyproline dehydratase: PA1S_19640.
  cis-3-Hydroxy-L-proline => 1-Pyrroline-2-carboxylate. cis-3-Hydroxy-L-proline <=> 1-Pyrroline-2-carboxylate + H2O (R11625, EC 4.2.1.171). Catalysed by cis-L-3-hydroxyproline dehydratase: PA1S_19620.

Modules complete in this genome
  GABA biosynthesis, eukaryotes, putrescine => GABA (M00135)
  Proline biosynthesis, glutamate => proline (M00015)
  Arginine succinyltransferase pathway, arginine => glutamate (M00879)
  Proline degradation, proline => glutamate (M00970)
